Heme synthesis in Escherichia coli P0301867 7
Subsystem of AGORA2 Escherichia coli P0301867 7, a genome-scale metabolic model of Escherichia coli P0301867 7, version 2.01. It holds 9 reactions and 8 genes.

1. Ferrochelatase, Cytosol (FCLTc)
   Fe2+ + Protoporphyrin => 2 H+ + Protoheme  (cytosol)
   Genes: ECP03018677_RS02740

2. Heme O synthase (HEMEOS), EC 2.5.1.-
   Farnesyl diphosphate + H2O + Protoheme => Heme O + Diphosphate  (cytosol)
   Genes: ECP03018677_RS02500

3. glutamate-1-semialdehyde aminotransferase (G1SAT), EC 5.4.3.8
   L-Glutamate 1-semialdehyde <=> 5-Amino-4-oxopentanoate  (cytosol)
   Genes: ECP03018677_RS01115

4. Porphobilinogen Synthase (PPBNGS), EC 4.2.1.24
   2 5-Amino-4-oxopentanoate => 2 H2O + H+ + Porphobilinogen  (cytosol)
   Genes: ECP03018677_RS02200

5. Hydroxymethylbilane Synthase (HMBS), EC 2.5.1.61, 4.3.1.8
   H2O + 4 Porphobilinogen => Hydroxymethylbilane + 4 Ammonium  (cytosol)
   Genes: ECP03018677_RS21295

6. Uroporphyrinogen-Iii Synthase (UPP3S), EC 4.2.1.75
   Hydroxymethylbilane => H2O + Uroporphyrinogen III  (cytosol)
   Genes: ECP03018677_RS21290

7. Uroporphyrinogen Decarboxylase (Uroporphyrinogen Iii) (UPPDC1), EC 4.1.1.37
   4 H+ + Uroporphyrinogen III => 4 CO2 + Coproporphyrinogen III  (cytosol)
   Genes: ECP03018677_RS22520

8. Coproporphyrinogen Oxidase (O2 Required) (CPPPGO), EC 1.3.3.3
   Coproporphyrinogen III + 2 H+ + O2 => 2 CO2 + 2 H2O + Protoporphyrinogen IX  (cytosol)
   Genes: ECP03018677_RS13635

9. uroporphyrinogen decarboxylase (uroporphyrinogen I) (UPPDC2b), EC 4.1.1.37
   UroporphyrinogenI + 4 H+ => 4 CO2 + Coproporphyrinogen I  (cytosol)
   Genes: ECP03018677_RS22520

Genes: ECP03018677_RS13635, ECP03018677_RS02740, ECP03018677_RS01115, ECP03018677_RS02500, ECP03018677_RS21295, ECP03018677_RS02200, ECP03018677_RS21290, ECP03018677_RS22520